Pathway: beta-Alanine metabolism - Citrobacter sp. XT1-2-2
KEGG pathway cix00410
Organism: Citrobacter sp. XT1-2-2 (Prokaryotes > Bacteria > Enterobacteria > Citrobacter)
Genes are placed on KEGG's reference pathway by orthology. The organism may not use every step.
Only part of this genome's gene assignments is listed here.
Class: Metabolism > Metabolism of other amino acids

Reactions:
- Propenoyl-CoA <=> 3-Hydroxypropionyl-CoA. 3-Hydroxypropionyl-CoA <=> Propenoyl-CoA + H2O (R03045, EC 4.2.1.17). Catalysed by 3-hydroxyacyl-CoA dehydrogenase / enoyl-CoA hydratase / 3-hydroxybutyryl-CoA epimerase: fadJ (M4I31_07360); 3-hydroxyacyl-CoA dehydrogenase / enoyl-CoA hydratase / 3-hydroxybutyryl-CoA epimerase / enoyl-CoA isomerase: fadB (M4I31_23370).
- 3-Oxopropanoate => Acetyl-CoA. 3-Oxopropanoate + CoA + NAD+ <=> Acetyl-CoA + CO2 + NADH + H+ (R00705, EC 1.2.1.18, 1.2.1.27). Catalysed by malonate-semialdehyde dehydrogenase (acetylating) / methylmalonate-semialdehyde dehydrogenase: iolA (M4I31_21140).
- 3-Oxopropanoate => Acetyl-CoA. 3-Oxopropanoate + CoA + NADP+ <=> Acetyl-CoA + CO2 + NADPH + H+ (R00706, EC 1.2.1.18). Catalysed by malonate-semialdehyde dehydrogenase (acetylating) / methylmalonate-semialdehyde dehydrogenase: iolA.
- beta-Alanine <=> 3-Oxopropanoate. beta-Alanine + 2-Oxoglutarate <=> 3-Oxopropanoate + L-Glutamate (R00908, EC 2.6.1.19). Catalysed by 4-aminobutyrate aminotransferase: puuE (M4I31_12800); 4-aminobutyrate aminotransferase / (S)-3-amino-2-methylpropionate transaminase / 5-aminovalerate transaminase: gabT (M4I31_05510).
- beta-Alanine => Pantothenate. ATP + (R)-Pantoate + beta-Alanine <=> AMP + Diphosphate + Pantothenate (R02473, EC 6.3.2.1). Catalysed by pantoate--beta-alanine ligase: panC (M4I31_19470).
- L-Aspartate => beta-Alanine. L-Aspartate <=> beta-Alanine + CO2 (R00489, EC 4.1.1.11). Catalysed by aspartate 1-decarboxylase: panD (M4I31_19475).
- 5,6-Dihydrouracil <=> Uracil. 5,6-Dihydrouracil + NAD+ <=> Uracil + NADH + H+ (R00977, EC 1.3.1.1). Catalysed by dihydropyrimidine dehydrogenase (NAD+) subunit PreT: M4I31_08255; dihydropyrimidine dehydrogenase (NAD+) subunit PreA: preA (M4I31_08250).
- Spermidine => 1,3-Diaminopropane + 4-Aminobutyraldehyde. Spermidine + Oxygen + H2O <=> 1,3-Diaminopropane + 4-Aminobutyraldehyde + Hydrogen peroxide (R01914, EC 1.5.99.6). Catalysed by spermidine dehydrogenase: M4I31_12815.
- 4-Aminobutyraldehyde => 4-Aminobutanoate. 4-Aminobutyraldehyde + NAD+ + H2O <=> 4-Aminobutanoate + NADH + H+ (R02549, EC 1.2.1.19). Catalysed by aminobutyraldehyde dehydrogenase: patD (M4I31_11385).
